One subsystem of 574093.3 (emmamglass/PATHGENN), a genome-scale metabolic model of Streptococcus pneumoniae AP200: 11 reactions and 9 genes.
The model file names no subsystems; reactions are grouped by the subsystem or pathway that their identifiers have in BiGG, VMH, KEGG or MetaCyc, so a group may be only a fragment of its pathway.
The model names genes by KEGG entries, such as spw:SPCG_0968. These are probably homologs, not this organism's own genes.

- Glycerophosphoethanolamine + H2O -> Glycerol-3-phosphate + Aminoethanol + H+ in the cytosol. Glycerophosphodiester phosphodiesterase (Glycerophosphoethanolamine) (EC 3.1.4.2, 3.1.4.46), encoded by spw:SPCG_0968.
- O2 + Glycerol-3-phosphate -> H2O2 + Glycerone-phosphate in the cytosol. Glycerol-3-Phosphate Oxidase (EC 1.1.3.21), encoded by snp:SPAP_2229.
- NAD + Glycerol-3-phosphate <-> NADH + H+ + Glycerone-phosphate in the cytosol. 1.1.1.8-RXN (EC 1.1.1.94), encoded by snp:SPAP_2137.
- NADP + Glycerol-3-phosphate <-> NADPH + H+ + Glycerone-phosphate in the cytosol. Glycerol-3-Phosphate Dehydrogenase (Nad(P)+)-(Nadp) (EC 1.1.1.94), encoded by snp:SPAP_2137.
- Glycerol-3-phosphate + CDP-diacylglycerol <-> CMP + H+ + Phosphatidylglycerophosphate in the cytosol. CDPdiacylglycerol:sn-glycerol-3-phosphate 3-phosphatidyltransferase (EC 2.7.8.5), encoded by spn:SP_2222.
- Phosphatidylglycerophosphate + H2O <-> Phosphate + Phosphatidylglycerol in the cytosol. Phosphatidylglycerophosphate phosphohydrolase (EC 3.1.3.27), encoded by spg:SpyM3_1587.
- 2 Phosphatidylglycerol <-> Cardiolipin + Glycerol in the cytosol. cardiolipin synthase (EC 2.7.8.-), encoded by spd:SPD_0185.
- CTP + Glycerol-3-phosphate <-> CDPglycerol + PPi in the cytosol. CTP:sn-glycerol-3-phosphate cytidylyltransferase (EC 2.7.7.39), encoded by snp:SPAP_0388.
- Glycerophosphocholine + H2O -> Choline + H+ + Glycerol-3-phosphate in the cytosol. Sn-Glycero-3-Phosphocholine Glycerophosphohydrolase (EC 3.1.4.2, 3.1.4.46), encoded by spw:SPCG_0968.
- CTP + 1,2-diacyl-sn-glycerol 3-phosphate <-> CDP-diacylglycerol + PPi in the cytosol. CTP:phosphatidate cytidyltransferase (EC 2.7.7.41), encoded by snv:SPNINV200_02430.
- ps_BS + H+ <-> Phosphatidylethanolamine + CO2 in the cytosol. Phsophatidyl-L-serine carboxy-lyase (EC 4.1.1.65), encoded by lbl:LBL_1850.

Genes: spw:SPCG_0968, spd:SPD_0185, snv:SPNINV200_02430, spg:SpyM3_1587, snp:SPAP_2229, spn:SP_2222, snp:SPAP_0388, lbl:LBL_1850, snp:SPAP_2137

Subsystem: Glycerophospholipid metabolism